Cardiolipin Biosynthesis CL(16:0/18:4(6Z,9Z,12Z,15Z)/22:5(4Z,7Z,10Z,13Z,16Z)/20:3(11Z,14Z,17Z)) (SMP0325886)

Organism: Mus musculus
Category: Metabolite Pathway / Metabolic

Reactions among these elements
1. Dihydroxyacetone phosphate + NADH => Glycerol 3-phosphate + NAD; catalysed by Glycerol-3-phosphate dehydrogenase [NAD(+)], cytoplasmic (Gpd1)
2. LysoPA(16:0/0:0) + Stearidonoyl-CoA => Coenzyme A + PA(16:0/18:4(6Z,9Z,12Z,15Z)); catalysed by 1-Acyl-sn-glycerol-3-phosphate acyltransferase epsilon

Proteins
Glycerol-3-phosphate dehydrogenase [NAD(+)], cytoplasmic (Gpd1, P13707); Glycerol-3-phosphate dehydrogenase [NAD(+)], cytoplasmic (Gpd1, Q5DTS5); 1-Acyl-sn-glycerol-3-phosphate acyltransferase epsilon (Agpat5, Q9D1E8); 1-acyl-sn-glycerol-3-phosphate acyltransferase epsilon (Agpat5, Q8CGN6); Phosphatidate cytidylyltransferase 2 (Cds2, Q99L43); Phosphatidate cytidylyltransferase 2 (Cds2, Q6NSU1); CDP-diacylglycerol--glycerol-3-phosphate 3-phosphatidyltransferase, mitochondrial (Pgs1, Q8BHF7); CDP-diacylglycerol--glycerol-3-phosphate 3-phosphatidyltransferase, mitochondrial (Pgs1, Q8R4R7); Phosphatidylglycerophosphatase and protein-tyrosine phosphatase 1 (Ptpmt1, Q66GT5); Phosphatidylglycerophosphatase and protein-tyrosine phosphatase 1 (Ptpmt1, Q9D622); Glycerol-3-phosphate acyltransferase; Cardiolipin synthase

Genes in the diagram
Gpam, Crls1

Metabolites
Coenzyme A; Cytidine monophosphate; Cytidine triphosphate; Dihydroxyacetone phosphate; Glycerol 3-phosphate; Hydrogen Ion; LysoPA(16:0/0:0); NAD; NADH; PA(16:0/18:4(6Z,9Z,12Z,15Z)); PG(16:0/16:0); Phosphate; Pyrophosphate; Stearidonoyl-CoA; Water

Summary
Cardiolipin (CL) is an important component of the inner mitochondrial membrane where it constitutes about 20% of the total lipid composition. It is essential for the optimal function of numerous enzymes that are involved in mitochondrial energy metabolism (Wikipedia). Cardiolipin biosynthesis occurs mainly in the mitochondria, but there also exists an alternative synthesis route for CDP-diacylglycerol that takes place in the endoplasmic reticulum. This second route may supplement this pathway. All membrane-localized enzymes are coloured dark green in the image. First, dihydroxyacetone phosphate (or glycerone phosphate) from glycolysis is used by the cytosolic enzyme glycerol-3-phosphate dehydrogenase [NAD(+)] to synthesize sn-glycerol 3-phosphate. Second, the mitochondrial outer membrane enzyme glycerol-3-phosphate acyltransferase esterifies an acyl-group to the sn-1 position of sn-glycerol 3-phosphate to form 1-acyl-sn-glycerol 3-phosphate (lysophosphatidic acid or LPA). Third, the enzyme 1-acyl-sn-glycerol-3-phosphate acyltransferase converts LPA into phosphatidic acid (PA or 1,2-diacyl-sn-glycerol 3-phosphate) by esterifying an acyl-group to the sn-2 position of the glycerol backbone. PA is then transferred to the inner mitochondrial membrane to continue cardiolipin synthesis. Fourth, magnesium-dependent phosphatidate cytidylyltransferase catalyzes the conversion of PA into CDP-diacylglycerol. Fifth, CDP-diacylglycerol--glycerol-3-phosphate 3-phosphatidyltransferase synthesizes phosphatidylglycerophosphate (PGP). Sixth, phosphatidylglycerophosphatase and protein-tyrosine phosphatase dephosphorylates PGP to form phosphatidylglycerol (PG). Last, cardiolipin synthase catalyzes the synthesis of cardiolipin by transferring a phosphatidyl group from a second CDP-diacylglycerol to PG. It requires a divalent metal cation cofactor.

References
PMID 3027100, PMID 3755721, PMID 3015943, PMID 1721057, PMID 16682971, PMID 16141072